Folate metabolism in Salmonella enterica subsp enterica serovar Enteritidis str SL913
Subsystem of AGORA2 Salmonella enterica subsp enterica serovar Enteritidis str SL913, a genome-scale metabolic model of Salmonella enterica subsp enterica serovar Enteritidis str SL913, version 2.01. It holds 28 reactions and 31 genes.

- chorismate + L-glutamine -> 4-amino-4-deoxychorismate + L-glutamate in the cytosol. 4-amino-4-deoxychorismate synthase (EC 2.6.1.85), encoded by 925133.3.1380_21.peg or 925133.3.4623_22.peg. MetaNetX MNXR30623.
- 4-amino-4-deoxychorismate -> 4-Aminobenzoate + proton + Pyruvate in the cytosol. 4-aminobenzoate synthase (EC 4.1.3.38), encoded by 925133.3.1974.peg. MetaNetX MNXR467.
- 2-Amino-4-hydroxy-6-hydroxymethyl-7,8-dihydropteridine + 4-Aminobenzoate -> Dihydropteroate + Water in the cytosol. dihydropteroate synthase (EC 2.5.1.15), encoded by (SEEEL913_RS43060 or WP_000764713.1) or WP_000445198.1. MetaNetX MNXR1587.
- ATP + Dihydropteroate + L-glutamate -> ADP + 7,8-Dihydrofolate + proton + hydrogenphosphate in the cytosol. dihydrofolate synthase (EC 6.3.2.12), encoded by 925133.3.2810_11_19.peg. MetaNetX MNXR32670.
- 7,8-Dihydrofolate + Nicotinamide adenine dinucleotide phosphate <-> Folate + Nicotinamide adenine dinucleotide phosphate - reduced in the cytosol. dihydrofolate reductase (EC 1.5.1.3), encoded by SEEEL913_RS41840 or WP_000624379.1. MetaNetX MNXR2269.
- 7,8-Dihydrofolate + proton + Nicotinamide adenine dinucleotide phosphate - reduced <-> Nicotinamide adenine dinucleotide phosphate + 5,6,7,8-Tetrahydrofolate in the cytosol. Dihydrofolate Reductase (EC 1.5.1.3), encoded by 925133.3.3863_12.peg. Rhea 15012; KEGG R00939; MetaNetX MNXR97401.
- 5-formyltetrahydrofolate(2-) + L-glutamate <-> proton + N-Formyl-L-glutamate + 5,6,7,8-Tetrahydrofolate in the cytosol. 5-Formyltetrahydrofolate:L-glutamate N-formiminotransferase, encoded by SEEEL913_RS39125 or WP_001850278.1.
- ATP + L-glutamate + 5,6,7,8-Tetrahydrofolate -> ADP + proton + hydrogenphosphate + Tetrahydrofolyl-[Glu](2) in the cytosol. TetrahydrofolateL-glutamate gamma-ligase (ADP-forming) (EC 6.3.2.17), encoded by 925133.3.2810_11_19.peg. MetaNetX MNXR82872.
- 5-Formiminotetrahydrofolate + L-glutamate <-> N-Formimidoyl-L-glutamate + proton + 5,6,7,8-Tetrahydrofolate in the cytosol. Glutamate formiminotransferase (EC 2.1.2.5) @ Glutamate formyltransferase, encoded by WP_001850278.1 or SEEEL913_RS39125. MetaNetX MNXR32839.
- Glycine + Nicotinamide adenine dinucleotide + 5,6,7,8-Tetrahydrofolate -> Carbon dioxide + 5,10-Methylenetetrahydrofolate + Nicotinamide adenine dinucleotide - reduced + Ammonium in the cytosol. Glycine Cleavage System (EC 2.1.2.10), encoded by WP_001266937.1 or WP_000972965.1 or (SEEEL913_RS28865 or WP_001028590.1). MetaNetX MNXR83036.
- 5-Methyltetrahydrofolate + Nicotinamide adenine dinucleotide phosphate <-> 2 proton + 5,10-Methylenetetrahydrofolate + Nicotinamide adenine dinucleotide phosphate - reduced in the cytosol. methylenetetrahydrofolate reductase NADPH2 (EC 1.5.1.20), encoded by WP_000007505.1 or SEEEL913_RS28255. MetaNetX MNXR3645.
- 5,10-Methylenetetrahydrofolate + Nicotinamide adenine dinucleotide phosphate <-> 5,10-Methenyltetrahydrofolate + Nicotinamide adenine dinucleotide phosphate - reduced in the cytosol. Methylenetetrahydrofolate Dehydrogenase (NADP) (EC 1.5.1.5), encoded by SEEEL913_RS37685 and SEEEL913_RS37685. Rhea 22815; KEGG R01220; MetaNetX MNXR101749.
- 5-formyltetrahydrofolate(2-) + proton <-> Water + 5,10-Methenyltetrahydrofolate in the cytosol. aminomethyltransferase, encoded by SEEEL913_RS28865 or WP_001028590.1. MetaNetX MNXR2272.
- Water + 5,10-Methenyltetrahydrofolate <-> 10-Formyltetrahydrofolate + proton in the cytosol. Methenyltetrahydrofolate Cyclohydrolase (EC 3.5.4.9), encoded by SEEEL913_RS37685 and SEEEL913_RS37685. Rhea 23703; KEGG R01655; MetaNetX MNXR101748.
- 10-Formyltetrahydrofolate + ATP + 4 L-glutamate -> 10-formyltetrahydrofolate-[Glu](5) + ADP + 3 Water + proton + hydrogenphosphate in the cytosol. Folylpolyglutamate Synthetase (10Fthf) (EC 6.3.2.17), encoded by SEEEL913_RS36985 and SEEEL913_RS36985. MetaNetX MNXR81305.
- 10-Formyltetrahydrofolate + Water -> Formate + proton + 5,6,7,8-Tetrahydrofolate in the cytosol. formyltetrahydrofolate deformylase (EC 3.5.1.10), encoded by SEEEL913_RS30545 or WP_001191156.1. MetaNetX MNXR2317.
- N2-Formyl-N1-(5-phospho-D-ribosyl)glycinamide + 2 proton + 5,6,7,8-Tetrahydrofolate <-> N1-(5-Phospho-D-ribosyl)glycinamide + Water + 5,10-Methenyltetrahydrofolate in the cytosol. rxn03005, encoded by SEEEL913_RS28865 or WP_001028590.1.
- 2-Amino-4-hydroxy-6-hydroxymethyl-7,8-dihydropteridine diphosphate + 4-Aminobenzoate -> Dihydropteroate + Diphosphate in the cytosol. dihydropteroate synthase (EC 2.5.1.15), encoded by 925133.3.4111.peg. MetaNetX MNXR69004.
- meso-2,6-Diaminoheptanedioate + Water + Nicotinamide adenine dinucleotide phosphate <-> proton + L-2-Amino-6-oxopimelate + Nicotinamide adenine dinucleotide phosphate - reduced + Ammonium in the cytosol. Meso-diaminopimelate D-dehydrogenase (EC 1.4.1.16), encoded by 925133.3.2400.peg or 925133.3.2815.peg. MetaNetX MNXR93769.
- 7,8-dihydroneopterin 3-triphosphate(4-) + Water -> Dihydroneopterin monophosphate + proton + Diphosphate in the cytosol. Dihydroneopterin triphosphate pyrophosphatase (EC 3.6.1.-), no gene assigned. MetaNetX MNXR1717.
- Dihydroneopterin monophosphate + Water -> Dihydroneopterin + hydrogenphosphate in the cytosol. Dihydroneopterin monophosphate dephosphorylase (EC 3.6.1.-), no gene assigned. MetaNetX MNXR1716.
- Dihydroneopterin -> 2-Amino-4-hydroxy-6-hydroxymethyl-7,8-dihydropteridine + glycolaldehyde in the cytosol. dihydroneopterin aldolase (EC 4.1.2.25), encoded by 925133.3.2192_7.peg. MetaNetX MNXR1567.
- 2-Amino-4-hydroxy-6-hydroxymethyl-7,8-dihydropteridine + ATP -> 2-Amino-4-hydroxy-6-hydroxymethyl-7,8-dihydropteridine diphosphate + AMP + proton in the cytosol. 2-amino-4-hydroxy-6-hydroxymethyldihydropteridine diphosphokinase (EC 2.7.6.3), encoded by 925133.3.3757.peg. MetaNetX MNXR55638.
- 5-formyltetrahydrofolate(2-) + ATP -> ADP + 5,10-Methenyltetrahydrofolate + hydrogenphosphate in the cytosol. 5-Formethyltetrahydrofolate Cyclo-Ligase (EC 6.3.3.2), encoded by (WP_001574944.1 or SEEEL913_RS34835) or WP_001263753.1. Rhea 10491; KEGG R02301; MetaNetX MNXR99668.
- GTP + Water -> Formamidopyrimidine nucleoside triphosphate in the cytosol. GTP 7, 8-8, 9-Dihydrolase (EC 3.5.4.16), encoded by SEEEL913_RS40190. MetaNetX MNXR2834.
- Formamidopyrimidine nucleoside triphosphate + Water -> 2,5-Diaminopyrimidine nucleoside triphosphate + Formate + proton in the cytosol. Formamidopyrimidine Nucleoside Triphosphate 7, 8-8, 9-Dihydrolase (EC 3.5.4.16), encoded by SEEEL913_RS40190. MetaNetX MNXR85297.
- 2,5-Diaminopyrimidine nucleoside triphosphate -> 2,5-Diamino-6-(5-triphosphoryl-3,4-trihydroxy-2-oxopentyl)- amino-4-oxopyrimidine in the cytosol. GTP 7, 8-8, 9-Dihydrolase (EC 3.5.4.16), encoded by SEEEL913_RS40190. MetaNetX MNXR74388.
- 7,8-dihydroneopterin 3-triphosphate(4-) + Water -> 2,5-Diamino-6-(5-triphosphoryl-3,4-trihydroxy-2-oxopentyl)- amino-4-oxopyrimidine in the cytosol. 2-Amino-4-Hydroxy-6- (Erythro-1, 2, 3-Trihydroxypropyl) Dihydropteridine Triphosphate 7, 8-8, 9-Dihydrolase (EC 3.5.4.16), encoded by SEEEL913_RS40190. MetaNetX MNXR74304.

Genes: SEEEL913_RS39125, WP_001850278.1, 925133.3.1974.peg, 925133.3.1380_21.peg, 925133.3.4623_22.peg, 925133.3.2400.peg, 925133.3.2815.peg, SEEEL913_RS41840, WP_000624379.1, 925133.3.3863_12.peg, 925133.3.2810_11_19.peg, 925133.3.2192_7.peg, SEEEL913_RS43060, WP_000764713.1, WP_000445198.1, 925133.3.4111.peg, SEEEL913_RS28865, WP_001028590.1, SEEEL913_RS36985, WP_001574944.1, SEEEL913_RS34835, WP_001263753.1, SEEEL913_RS30545, WP_001191156.1, WP_001266937.1, WP_000972965.1, 925133.3.3757.peg, WP_000007505.1, SEEEL913_RS28255, SEEEL913_RS37685, SEEEL913_RS40190